One subsystem of Path2Models BMID000000142351, a genome-scale metabolic model of Chlamydia psittaci 02DC15: 1 reaction and 1 gene.
The model assigns no subsystems; reactions are grouped by the KEGG pathway of their KEGG reaction, so a group may be only a fragment of its pathway. Arrows are two-way because the pipeline did not curate directions.

1. D-Ribulose-5-phosphate 3-epimerase, EC 5.1.3.1
   D-xylulose 5-phosphate(2-) <-> D-ribulose 5-phosphate(2-)  (intracellular)
   Genes: CPS0B_0599

Subsystem: Pentose and glucuronate interconversions